One subsystem of Path2Models BMID000000141698, a genome-scale metabolic model of Haemophilus influenzae F3031: 21 reactions and 31 genes.
The model assigns no subsystems; reactions are grouped by the KEGG pathway of their KEGG reaction, so a group may be only a fragment of its pathway. Arrows are two-way because the pipeline did not curate directions.

1. D-glycero-beta-D-manno-heptose-7-phosphate aldose-ketose-isomerase, EC 5.3.1.28
   sedoheptulose 7-phosphate(2-) <-> D-glycero-beta-D-manno-heptose 7-phosphate  (intracellular)
   Genes: HIBPF05840 or HIBPF10840

2. ATP:D-glycero-beta-D-manno-heptose 7-phosphate 1-phosphotransferase, EC 2.7.1.167
   H(+) + D-glycero-beta-D-manno-heptose 1,7-bisphosphate + ADP <-> D-glycero-beta-D-manno-heptose 7-phosphate + ATP  (intracellular)
   Genes: HIBPF08730

3. D-glycero-beta-D-manno-heptose 1,7-bisphosphate 7-phosphohydrolase, EC 3.1.3.82
   D-glycero-beta-D-manno-heptose 1,7-bisphosphate + H2O <-> D-glycero-beta-D-manno-heptose 1-phosphate + phosphate  (intracellular)
   Genes: HIBPF15870 or MetaCyc_GJN7_1438_MONOMER

4. ATP:D-glycero-beta-D-manno-heptose 1-phosphate adenylyltransferase, EC 2.7.7.70
   H(+) + D-glycero-beta-D-manno-heptose 1-phosphate + ATP <-> diphosphate(3-) + ADP-D-glycero-D-manno-heptose(2-)  (intracellular)
   Genes: HIBPF08730 or MetaCyc_GJN7_780_MONOMER

5. ADP-D-glycero-D-manno-heptose 6-epimerase, EC 5.1.3.20
   ADP-D-glycero-D-manno-heptose(2-) <-> ADP-L-glycero-beta-D-manno-heptose  (intracellular)
   Genes: HIBPF11590 or MetaCyc_GJN7_1063_MONOMER

6. CTP:3-deoxy-D-manno-octulosonate cytidylyltransferase, EC 2.7.7.38
   H(+) + diphosphate(3-) + CMP-3-deoxy-D-manno-octulosonate <-> CTP(3-) + 3-deoxy-D-manno-octulosonate  (intracellular)
   Genes: HIBPF00550 or MetaCyc_GJN7_52_MONOMER

7. 3-Deoxy-D-manno-octulosonate-8-phosphate 8-phosphohydrolase, EC 3.1.3.45
   phosphate + 3-deoxy-D-manno-octulosonate <-> 8-phosphonato-3-deoxy-D-manno-oct-2-ulosonate(3-) + H2O  (intracellular)
   Genes: HIBPF05640 or MetaCyc_GJN7_508_MONOMER

8. phosphoenolpyruvate:D-arabinose-5-phosphate C-(1-carboxyvinyl)transferase (phosphate-hydrolysing, 2-carboxy-2-oxoethyl-forming), EC 2.5.1.55, 4.1.2.16
   D-arabinose 5-phosphate + H2O + phosphoenolpyruvate <-> 8-phosphonato-3-deoxy-D-manno-oct-2-ulosonate(3-) + phosphate  (intracellular)
   Genes: HIBPF09010 or MetaCyc_GJN7_809_MONOMER

9. R05075, EC 2.3.1.-
   holo-[acyl-carrier protein] + Kdo2-lipid A(6-) <-> (KDO)2-(lauroyl)-lipid IVA + myristoyl-[acyl-carrier protein]  (intracellular)
   Genes: HIBPF20300

10. R05146, EC 2.3.1.-
   (KDO)2-(lauroyl)-lipid IVA + holo-[acyl-carrier protein] <-> a dodecanoyl-[acp] + (KDO)2-lipid IVA  (intracellular)
   Genes: HIBPF08740 or MetaCyc_GJN7_781_MONOMER

11. CMP-3-deoxy-D-manno-oct-2-ulosonate:(KDO)-lipid IVA 3-deoxy-D-manno-oct-2-ulosonate transferase, EC 2.4.99.13
   H(+) + CMP + (KDO)2-lipid IVA <-> (KDO)-lipid IVA + CMP-3-deoxy-D-manno-octulosonate  (intracellular)
   Genes: HIBPF16270 or MetaCyc_GJN7_1485_MONOMER

12. CMP-3-deoxy-D-manno-oct-2-ulosonate:lipid IVA 3-deoxy-D-manno-oct-2-ulosonate transferase, EC 2.4.99.12
   H(+) + (KDO)-lipid IVA + CMP <-> lipid IVA(4-) + CMP-3-deoxy-D-manno-octulosonate  (intracellular)
   Genes: HIBPF16270 or MetaCyc_GJN7_1485_MONOMER

13. ATP:2,3,2',3'-tetrakis(3-hydroxytetradecanoyl)-D-glucosaminyl-beta-D-1,6-glucosaminyl-alpha-phosphate 4-O'-phosphotransferase, EC 2.7.1.130
   H(+) + lipid IVA(4-) + ADP <-> lipid A disaccharide + ATP  (intracellular)
   Genes: HIBPF00560 or MetaCyc_GJN7_53_MONOMER

14. UDP-2,3-bis(3-hydroxytetradecanoyl)glucosamine:2,3-bis-(3-hydroxytetradecanoyl)-alpha-D-glucosaminyl-1-phosphate 2,3-bis(3-hydroxytetradecanoyl)-glucosaminyltransferase, EC 2.4.1.182
   H(+) + lipid A disaccharide + UDP <-> UDP-2,3-bis(3-hydroxytetradecanoyl)-D-glucosamine(2-) + lipid X(2-)  (intracellular)
   Genes: HIBPF12060 or MetaCyc_GJN7_1105_MONOMER

15. UDP-2,3-bis[(3R)-3-hydroxymyristoyl]-alpha-D-glucosamine 2,3-bis[(3R)-3-hydroxymyristoyl]-beta-D-glucosaminyl 1-phosphate phosphohydrolase, EC 3.6.1.54
   2 H(+) + lipid X(2-) + UMP(2-) <-> UDP-2,3-bis(3-hydroxytetradecanoyl)-D-glucosamine(2-) + H2O  (intracellular)
   Genes: HIBPF15740 or MetaCyc_GJN7_1422_MONOMER

16. (3R)-3-hydroxymyristoyl-[acyl-carrier protein]:UDP-3-O-[(3R)-3-hydroxymyristoyl]-alpha-D-glucosamine N-acetyltransferase, EC 2.3.1.191
   UDP-2,3-bis(3-hydroxytetradecanoyl)-D-glucosamine(2-) + holo-[acyl-carrier protein] <-> (3R)-3-Hydroxytetradecanoyl-[acyl-carrier protein] + UDP-3-O-[(3R)-3-hydroxytetradecanoyl]-D-glucosamine(1-)  (intracellular)
   Genes: HIBPF13960

17. (R)-3-Hydroxytetradecanoly-[acyl-carrier-protein]:UDP-N-acetyl-glucosamine 3-O-(3-hydroxytetradecanoyl)transferase, EC 2.3.1.129
   UDP-3-O-[(3R)-3-hydroxytetradecanoyl]-N-acetyl-alpha-D-glucosamine + holo-[acyl-carrier protein] <-> (3R)-3-Hydroxytetradecanoyl-[acyl-carrier protein] + UDP-N-acetyl-alpha-D-glucosamine(2-)  (intracellular)
   Genes: HIBPF12050

18. UDP-3-O-[(3R)-3-hydroxymyristoyl]-N-acetylglucosamine amidohydrolase, EC 3.5.1.108
   H2O + UDP-3-O-[(3R)-3-hydroxytetradecanoyl]-N-acetyl-alpha-D-glucosamine <-> UDP-3-O-[(3R)-3-hydroxytetradecanoyl]-D-glucosamine(1-) + acetate  (intracellular)
   Genes: HIBPF11310 or MetaCyc_GJN7_1035_MONOMER

19. ATP:(KDO)-lipid IVA 3-deoxy-alpha-D-manno-oct-2-ulopyranose 4-phosphotransferase, EC 2.7.1.166
   H(+) + 4-phospho-(KDO)-lipid IVA + ADP <-> (KDO)-lipid IVA + ATP  (intracellular)
   Genes: HIBPF02040 or MetaCyc_GJN7_192_MONOMER

20. D-glycero-alpha-D-manno-heptose 1,7-bisphosphate 7-phosphohydrolase, EC 3.1.3.83
   H2O + D-glycero-alpha-D-manno-heptose 1,7-bisphosphate <-> D-glycero-alpha-D-manno-heptose 1-phosphate + phosphate  (intracellular)
   Genes: HIBPF15870

21. D-glycero-alpha-D-manno-heptose 7-phosphate aldose-ketose-isomerase, EC 5.3.1.28
   sedoheptulose 7-phosphate(2-) <-> D-glycero-alpha-D-manno-heptose 7-phosphate  (intracellular)
   Genes: HIBPF05840 or HIBPF10840

Genes: HIBPF00550, MetaCyc_GJN7_52_MONOMER, HIBPF05640, MetaCyc_GJN7_508_MONOMER, HIBPF00560, MetaCyc_GJN7_53_MONOMER, HIBPF12060, MetaCyc_GJN7_1105_MONOMER, HIBPF05840, HIBPF10840, HIBPF15870, MetaCyc_GJN7_1438_MONOMER, HIBPF08730, MetaCyc_GJN7_780_MONOMER, HIBPF08740, MetaCyc_GJN7_781_MONOMER, HIBPF20300, HIBPF16270, MetaCyc_GJN7_1485_MONOMER, HIBPF11590, MetaCyc_GJN7_1063_MONOMER, HIBPF15740, MetaCyc_GJN7_1422_MONOMER, HIBPF09010, MetaCyc_GJN7_809_MONOMER, HIBPF13960, HIBPF11310, MetaCyc_GJN7_1035_MONOMER, HIBPF12050, HIBPF02040, MetaCyc_GJN7_192_MONOMER

Subsystem: Lipopolysaccharide biosynthesis